AGORA 1.03 Barnesiella intestinihominis YIT 11860: CoA synthesis
Organism: Barnesiella intestinihominis YIT 11860
10 reactions and 7 genes.

1. acyl-carrier protein synthase, EC 2.7.8.7
   apoprotein + CoA => acyl carrier protein + H+ + adenosine 3,5-bismonophosphate(4-)  (cytosol)

2. 3-methyl-2-oxobutanoate hydroxymethyltransferase, EC 2.1.2.11
   3-methyl-2-oxobutanoate + H2O + 5,10-Methylenetetrahydrofolate => 2-Dehydropantoate + 5,6,7,8-Tetrahydrofolate  (cytosol)
   Genes: g.27473.CDS.2954

3. 2 dehydropantoate 2 reductase
   2-Dehydropantoate + H+ + NADPH <=> NADP+ + (R)-Pantoate  (cytosol)
   Genes: g.27473.CDS.1326

4. pantothenate synthase, EC 6.3.2.1
   beta-alanine + ATP + (R)-Pantoate => AMP + H+ + (R)-Pantothenate + Diphosphate  (cytosol)
   Genes: g.27473.CDS.979

5. Pantothenate Kinase, EC 2.7.1.33
   ATP + (R)-Pantothenate => D-4-Phosphopantothenate + ADP + H+  (cytosol)
   Genes: g.27473.CDS.742

6. Phosphopantothenate-Cysteine Ligase, EC 6.3.2, 6.3.2.5
   D-4-Phosphopantothenate + ATP + L-cysteine => N-((R)-4-Phosphopantothenoyl)-L-cysteine + AMP + H+ + Diphosphate  (cytosol)
   Genes: g.27473.CDS.537

7. Phosphopantothenoylcysteine Decarboxylase, EC 4.1.1.36
   N-((R)-4-Phosphopantothenoyl)-L-cysteine + H+ => CO2 + Pantetheine 4-phosphate  (cytosol)
   Genes: g.27473.CDS.537 and g.27473.CDS.537

8. Phosphopantetheine Adenylyltransferase (Ec 2.7.7.3)
   ATP + H+ + Pantetheine 4-phosphate => Dephospho-CoA + Diphosphate  (cytosol)
   Genes: g.27473.CDS.2393

9. Dephospho Coenzyme A Kinase, EC 2.7.1.24
   ATP + Dephospho-CoA => ADP + CoA + H+  (cytosol)
   Genes: g.27473.CDS.1580

10. (R)-4-Phosphopantothenate:L-Cysteine Ligase Ec:6.3.2.5
   D-4-Phosphopantothenate + CTP + L-cysteine => N-((R)-4-Phosphopantothenoyl)-L-cysteine + CMP + H+ + Diphosphate  (cytosol)
   Genes: g.27473.CDS.537